One subsystem of SRR9220777.asm1 (Gibbons-Lab/2021_microbiome_course_data), a genome-scale metabolic model of an organism or community that the file does not name: 4 reactions and 4 genes.
The model file names no subsystems; reactions are grouped by the subsystem or pathway that their identifiers have in BiGG, VMH, KEGG or MetaCyc, so a group may be only a fragment of its pathway.

1. N-Acetylneuraminate pyruvate-lyase, EC 2.5.1.56
   N-Acetyl-D-mannosamine + H2O + Phosphoenolpyruvate <-> N-Acetylneuraminate + Phosphate  (cytosol)

2. Murein D,D-carboxypeptidase (murein5p3p) (periplasm), EC 3.4.16.4
   H2O + Two linked disacharide pentapeptide and tripeptide murein units (uncrosslinked, middle of chain) -> D-Alanine + Two linked disacharide tetrapeptide and tripeptide murein units (uncrosslinked, middle of chain)  (periplasm)

3. Murein polymerizing transglycosylase
   2 Undecaprenyl-diphospho-N-acetylmuramoyl-(N-acetylglucosamine)-L-ala-D-glu-meso-2,6-diaminopimeloyl-D-ala-D-ala [cytosol] -> 2 H+ [cytosol] + Two linked disacharide pentapeptide murein units (uncrosslinked, middle of chain) [periplasm] + 2 Undecaprenyl diphosphate [cytosol]
   Genes: k141_14_80 or k141_18_39 or k141_20_174 or k141_20_39 or (k141_14_80 and k141_18_39) or (k141_14_80 and k141_20_174)

4. Murein crosslinking transpeptidase 1B:(A2pm->A2pm) (periplasm)
   Two linked disacharide pentapeptide murein units (uncrosslinked, middle of chain) -> D-Alanyl-D-alanine + Two disacharide linked murein units, pentapeptide corsslinked tripeptide (A2pm->A2pm) (middle of chain)  (periplasm)
   Genes: k141_18_39 or k141_20_174 or k141_20_39

Genes: k141_18_39, k141_20_174, k141_20_39, k141_14_80

Subsystem: Murein Biosynthesis